NAD Metabolism in Methylobacterium populi BJ001
Subsystem of EMBL GEMs Methylobacterium populi BJ001, a genome-scale metabolic model of Methylobacterium populi BJ001. It holds 6 reactions and 5 genes.
The model file names no subsystems; reactions are grouped by the subsystem or pathway that their identifiers have in BiGG, VMH, KEGG or MetaCyc, so a group may be only a fragment of its pathway.

reaction | equation | compartment | EC | gene rule | PMID
Nicotinate-mononucleotide adenylyltransferase | ATP + Deamino-NAD+ + L-Glutamine + H2O → AMP + L-Glutamate + H+ + NAD+ + Diphosphate | cytosol | 6.3.5.1 | MPOP_RS22320 [WP_012456217_1] | -
Nicotinamide ribonucleotide phosphohydrolase | H2O + NMN → Phosphate + N Ribosylnicotinamide C11H15N2O5 | cytosol | 3.1.3.5 | soxB [WP_003597858_1] or MPOP_RS07390 [WP_012453387_1] or sucC [WP_012453498_1] | -
Purine nucleoside phosphorylase | Phosphate + N Ribosylnicotinamide C11H15N2O5 ⇌ H+ + Nicotinamide + Alpha-D-Ribose 1-phosphate | cytosol | 2.4.2.1 | MPOP_RS15660 [WP_012455017_1] | -
Nucleotide phosphatase | H+ + Nicotinate + Alpha-D-Ribose 1-phosphate → Phosphate + Nicotinate D-ribonucleoside | cytosol | 2.4.2.1 | MPOP_RS15660 [WP_012455017_1] | -
Nicotinate D-ribonucleotide synthase (ATP) | ATP + Nicotinate D-ribonucleoside → ADP + H+ + Nicotinate D-ribonucleotide | cytosol | 2.7.1.173 | soxB [WP_003597858_1] or sucC [WP_012453498_1] | -
5'-nucleotidase | H2O + Nicotinate D-ribonucleotide → Phosphate + Nicotinate D-ribonucleoside | cytosol | 3.1.3.5 | MPOP_RS07390 [WP_012453387_1] | -

Genes: MPOP_RS22320, soxB, sucC, MPOP_RS07390, MPOP_RS15660